P3_H7 (Mvgnu/glyclact): Threonine and Lysine Metabolism
Organism: an organism or community that the file does not name
17 reactions and 20 genes.
The model file names no subsystems; reactions are grouped by the subsystem or pathway that their identifiers have in BiGG, VMH, KEGG or MetaCyc, so a group may be only a fragment of its pathway.

1. Aspartate kinase, EC 2.7.2.4
   L-Aspartate + ATP ⇌ 4-Phospho-L-aspartate + ADP  (cytosol)
   Genes: NDCMDGGI_00706

2. Aspartate-semialdehyde dehydrogenase, EC 1.2.1.11
   L-Aspartate 4-semialdehyde + NADP+ + Phosphate ⇌ 4-Phospho-L-aspartate + H+ + NADPH  (cytosol)
   Genes: NDCMDGGI_01512

3. L-allo-threonine dehydrogenase, EC 1.1.1.381
   L-Allo-threonine + NADP+ ⇌ L-2-Amino-3-oxobutanoate + H+ + NADPH  (cytosol)
   Genes: NDCMDGGI_00580 or NDCMDGGI_01939 or NDCMDGGI_02220

4. Homoserine dehydrogenase (NADPH), EC 1.1.1.3
   L-Homoserine + NADP+ ⇌ L-Aspartate 4-semialdehyde + H+ + NADPH  (cytosol)
   Genes: NDCMDGGI_00169

5. Dihydrodipicolinate synthase
   L-Aspartate 4-semialdehyde + Pyruvate → 2,3-Dihydrodipicolinate + 2 H2O + H+  (cytosol)
   Genes: NDCMDGGI_00681 or NDCMDGGI_02597

6. Dihydrodipicolinate reductase (NADPH), EC 1.3.1.26
   2,3-Dihydrodipicolinate + H+ + NADPH → NADP+ + 2,3,4,5-Tetrahydrodipicolinate  (cytosol)
   Genes: NDCMDGGI_01531

7. Tetrahydrodipicolinate succinylase, EC 2.3.1.117
   H2O + Succinyl-CoA + 2,3,4,5-Tetrahydrodipicolinate → CoA + N-Succinyl-2-L-amino-6-oxoheptanedioate  (cytosol)
   Genes: NDCMDGGI_00442

8. Succinyldiaminopimelate transaminase, EC 2.6.1.17
   2-Oxoglutarate + N-Succinyl-LL-2,6-diaminoheptanedioate ⇌ L-Glutamate + N-Succinyl-2-L-amino-6-oxoheptanedioate  (cytosol)
   Genes: NDCMDGGI_01294 or NDCMDGGI_02789

9. Homoserine kinase, EC 2.7.1.39
   ATP + L-Homoserine → ADP + H+ + O-Phospho-L-homoserine  (cytosol)
   Genes: NDCMDGGI_02879

10. Threonine synthase, EC 4.2.3.1
   H2O + O-Phospho-L-homoserine → Phosphate + L-Threonine  (cytosol)
   Genes: NDCMDGGI_00552

11. Threonine aldolase, EC 4.1.2.48, 4.1.2.5
   L-Threonine → Acetaldehyde + Glycine  (cytosol)
   Genes: NDCMDGGI_01611

12. Succinyl-diaminopimelate desuccinylase, EC 3.5.1.18
   H2O + N-Succinyl-LL-2,6-diaminoheptanedioate → LL-2,6-Diaminoheptanedioate + Succinate  (cytosol)
   Genes: NDCMDGGI_00443

13. Diaminopimelate epimerase, EC 5.1.1.7
   LL-2,6-Diaminoheptanedioate ⇌ Meso-2,6-Diaminoheptanedioate  (cytosol)
   Genes: NDCMDGGI_01935

14. Diaminopimelate decarboxylase, EC 4.1.1.20
   Meso-2,6-Diaminoheptanedioate + H+ → CO2 + L-Lysine  (cytosol)
   Genes: NDCMDGGI_00623

15. Lysine 2,3-aminomutase, EC 5.4.3.2
   L-Lysine ⇌ (3S)-3,6-Diaminohexanoate  (cytosol)
   Genes: NDCMDGGI_02255

16. Lysine decarboxylase, EC 4.1.1.18
   H+ + L-Lysine → 1,5-Diaminopentane + CO2  (cytosol)
   Genes: NDCMDGGI_01555

17. L-allo-Threonine Aldolase
   L-Allo-threonine → Acetaldehyde + Glycine  (cytosol)
   Genes: NDCMDGGI_01611